Path2Models BMID000000142622: Polyketide sugar unit biosynthesis
Organism: Mycobacterium tuberculosis RGTB423
4 reactions and 4 genes.
The model assigns no subsystems; reactions are grouped by the KEGG pathway of their KEGG reaction, so a group may be only a fragment of its pathway. Arrows are two-way because the pipeline did not curate directions.

1. dTDP-6-deoxy-L-talose:NADP+ 4-oxidoreductase (MNXR19172_i), EC 1.1.1.133, 1.1.1.134
   H(+) + dTDP-4-dehydro-6-deoxy-L-mannose(2-) + NADPH <=> NADP(+) + dTDP-6-deoxy-beta-L-mannose  (intracellular)
   Genes: MRGA423_20470
   KEGG R02776, R02777

2. dTDP-4-dehydro-6-deoxy-D-glucose 3,5-epimerase (MNXR20325_i), EC 5.1.3.13
   dTDP-4-dehydro-6-deoxy-L-mannose(2-) <=> dTDP-4-dehydro-6-deoxy-alpha-D-glucose  (intracellular)
   Genes: MRGA423_21830
   KEGG R06514

3. dTDPglucose 4,6-hydro-lyase (MNXR5009_i), EC 4.2.1.46
   H2O + dTDP-4-dehydro-6-deoxy-alpha-D-glucose <=> dTDP-alpha-D-glucose  (intracellular)
   Genes: MRGA423_21825
   KEGG R06513

4. dTTP:alpha-D-glucose-1-phosphate thymidylyltransferase (MNXR31449_i), EC 2.7.7.24, 2.7.7.33
   H(+) + diphosphate(3-) + dTDP-alpha-D-glucose <=> H(+) + dTTP(3-) + alpha-D-glucose 1-phosphate(2-)  (intracellular)
   Genes: MRGA423_02105
   KEGG R02328